Pathway: Nicotinate and nicotinamide metabolism - Mucilaginibacter sp. KACC 22063
KEGG pathway muci00760
Organism: Mucilaginibacter sp. KACC 22063 (Prokaryotes > Bacteria > Bacteroidota > Mucilaginibacter)
Projected from a reference pathway through KEGG orthologs, so not all of it need apply to this organism.
Only part of this genome's gene assignments is listed here.
Class: Metabolism > Metabolism of cofactors and vitamins

Reactions
* Iminoaspartate => Quinolinate. Quinolinate + 2 H2O + Orthophosphate <=> Iminoaspartate + Glycerone phosphate (R04292, EC 2.5.1.72). Catalysed by quinolinate synthase: nadA (PQ461_00010).
